De Novo Triacylglycerol Biosynthesis TG(18:0/18:1(9Z)/20:4(8Z,11Z,14Z,17Z)) (SMP0089873, PW090893)

Organism: Rattus norvegicus
Category: Metabolic

Summary
A triglyceride (TG, triacylglycerol, TAG, or triacylglyceride) is an ester derived from glycerol and three fatty acids. Triglycerides are the main constituents of body fat in humans and other animals, as well as vegetable fat. They are also present in the blood to enable the bidirectional transference of adipose fat and blood glucose from the liver, and are a major component of human skin oils (Wikipedia). De novo biosynthesis of triglycerides is also known as the phosphatidic acid pathway, and it is mainly associated with the liver and adipose tissue. All membrane-localized enzymes are coloured dark green in the image. First, dihydroxyacetone phosphate (or glycerone phosphate) from glycolysis is used by the cytosolic enzyme glycerol-3-phosphate dehydrogenase [NAD(+)] to synthesize sn-glycerol 3-phosphate. Second, the mitochondrial outer membrane enzyme glycerol-3-phosphate acyltransferase esterifies an acyl-group to the sn-1 position of sn-glycerol 3-phosphate to form 1-acyl-sn-glycerol 3-phosphate (lysophosphatidic acid or LPA). The next three steps are localized to the endoplasmic reticulum membrane. The enzyme 1-acyl-sn-glycerol-3-phosphate acyltransferase converts LPA into phosphatidic acid (1,2-diacyl-sn-glycerol 3-phosphate) by esterifying an acyl-group to the sn-2 position of the glycerol backbone. Next, magnesium-dependent phosphatidate phosphatase catalyzes the conversion of phosphatidic acid into diacylglycerol. Last, the enzyme diacylglycerol O-acyltransferase synthesizes triacylglycerol from diacylglycerol and a fatty acyl-CoA.

Steps
1. NADH + Dihydroxyacetone phosphate + Hydrogen Ion => NAD + Glycerol 3-phosphate; enzyme: Glycerol-3-phosphate dehydrogenase [NAD(+)], cytoplasmic (Gpd1l)
2. Stearoyl-CoA + Glycerol 3-phosphate => Coenzyme A + LPA(18:0/0:0); enzyme: Glycerol-3-phosphate acyltransferase 2, mitochondrial (Gpat2)
3. Transport: LPA(18:0/0:0) [Mitochondrial Outer Membrane] => LPA(18:0/0:0) [Endoplasmic Reticulum Membrane]
4. LPA(18:0/0:0) + Oleoyl-CoA => Coenzyme A + PA(18:0/18:1(9Z)); enzyme: 1-acylglycerol-3-phosphate O-acyltransferase 1
5. Water + PA(18:0/18:1(9Z)) => DG(18:0/18:1(9Z)/0:0) + Phosphate; enzyme: Lipin 2
6. DG(18:0/18:1(9Z)/0:0) + Eicosatetraenoyl-CoA => Coenzyme A + TG(18:0/18:1(9Z)/20:4(8Z,11Z,14Z,17Z)); enzyme: Diacylglycerol O-acyltransferase (Dgat1)

Linked pathways
Glycolysis via Dihydroxyacetone phosphate

Proteins
Glycerol-3-phosphate dehydrogenase [NAD(+)] (Gpd1l, D3ZAP9); Glycerol-3-phosphate acyltransferase 2, mitochondrial (Gpat2, D3ZI76); 1-acylglycerol-3-phosphate O-acyltransferase 1; Lipin 2; Diacylglycerol O-acyltransferase 1 (Dgat1, Q9ERM3)

Metabolites
Coenzyme A; DG(18:0/18:1(9Z)/0:0); Dihydroxyacetone phosphate; Eicosatetraenoyl-CoA; Glycerol 3-phosphate; Hydrogen Ion; LPA(18:0/0:0); NAD; NADH; Oleoyl-CoA; PA(18:0/18:1(9Z)); Phosphate; Stearoyl-CoA; TG(18:0/18:1(9Z)/20:4(8Z,11Z,14Z,17Z)); Water